Fructose and mannose metabolism in Helicobacter pylori UM018
Subsystem of AGORA2 Helicobacter pylori UM018, a genome-scale metabolic model of Helicobacter pylori UM018, version 2.01. It holds 9 reactions and 11 genes.
Reactions are grouped by the subsystem they have in other AGORA2 strains.

reaction | equation | compartment | EC | gene rule | PMID
Mannose-1-Phosphate Guanylyltransferase (GDP) | GDP + H+ + D-Mannose 1-phosphate => GDP-alpha-D-mannose(2-) + phosphate | cytoplasm | 2.7.7.22 | H264_RS0100210 or H264_RS0100210 | -
GDP-D-Mannose Dehydratase | GDP-alpha-D-mannose(2-) => GDP-4-dehydro-6-deoxy-alpha-D-mannose(2-) + H2O | cytoplasm | 4.2.1.47 | H264_RS0100215 or WP_024112966.1 | -
GDP-L-Fucose Synthase | GDP-4-dehydro-6-deoxy-alpha-D-mannose(2-) + H+ + NADPH => GDP-L-fucose(2-) + NADP+ | cytoplasm | 1.1.1.271 | H264_RS0100220 | -
Phosphomannomutase | D-Mannose 1-phosphate <=> D-Mannose 6-phosphate | cytoplasm | 5.4.2.8 | H264_RS0100900 | -
Mannose-6-Phosphate Isomerase | D-Mannose 6-phosphate <=> D-Fructose 6-phosphate | cytoplasm | 5.3.1.8 | H264_RS0100210 | -
salicylaldehyde:NAD+ oxidoreductase | H2O + NAD+ + Salicylaldehyde <=> 2 H+ + NADH + Salicylic acid, o-Hydroxybenzoic acid | cytoplasm | - | WP_024114072.1 or H264_RS0108170 | -
xylose isomerase | D-glucose <=> D-Fructose | cytoplasm | 5.3.1.5 | H264_RS0104340 or WP_000957594.1 | -
Ketohexokinase | ATP + D-Fructose => ADP + D-Fructose 1-phosphate + H+ | cytoplasm | 2.7.1.3 | WP_025455327.1 | -
D-Fructose 1-Phosphate D-Glyceraldehyde-3-Phosphate-Lyase | D-Fructose 1-phosphate <=> Dihydroxyacetone phosphate + D-Glyceraldehyde | cytoplasm | 4.1.2.13 | H264_RS0103625 | -

Genes: H264_RS0103625, H264_RS0100220, H264_RS0100215, WP_024112966.1, WP_025455327.1, H264_RS0100210, H264_RS0100900, WP_024114072.1, H264_RS0108170, H264_RS0104340, WP_000957594.1